miBC2022_Anaerotardibacter_muris_CLA_AA_M13-draft (thh32/MiMiC2): pyruvate fermentation to (R)-acetoin I
Organism: an organism or community that the file does not name
7 reactions and 1 gene.

1. pyruvate:pyruvate acetaldehydetransferase (decarboxylating), EC 2.2.1.6, 4.1.3.18
   2 Pyruvate + H+ → CO2 + ALCTT  (cytosol)
   Genes: NODE_3_length_236490_cov_50.923722_39160_40842

2. 2-Acetolactate pyruvate-lyase (carboxylating), EC 2.2.1.6, 4.1.3.18
   ALCTT + TPP ⇌ Pyruvate + 2-Hydroxyethyl-ThPP  (cytosol)
   Genes: NODE_3_length_236490_cov_50.923722_39160_40842

3. pyruvate:thiamin diphosphate acetaldehydetransferase (decarboxylating), EC 2.2.1.6, 4.1.3.18
   Pyruvate + H+ + TPP → CO2 + 2-Hydroxyethyl-ThPP  (cytosol)
   Genes: NODE_3_length_236490_cov_50.923722_39160_40842

4. (S)-2-Aceto-2-hydroxybutanoate pyruvate-lyase (carboxylating), EC 2.2.1.6, 4.1.3.18
   2-Hydroxyethyl-ThPP + 2-Oxobutyrate ⇌ TPP + 2-Aceto-2-hydroxybutanoate  (cytosol)
   Genes: NODE_3_length_236490_cov_50.923722_39160_40842

5. (S)-2-Acetolactate pyruvate-lyase (carboxylating), EC 2.2.1.6, 4.1.3.18
   TPP + (2S)-2-hydroxy-2-methyl-3-oxobutanoate ⇌ Pyruvate + 2-Hydroxyethyl-ThPP  (cytosol)
   Genes: NODE_3_length_236490_cov_50.923722_39160_40842

6. pyruvate:2-oxobutanoate acetaldehydetransferase (decarboxylating), EC 2.2.1.6, 4.1.3.18
   Pyruvate + H+ + 2-Oxobutyrate → CO2 + 2-Aceto-2-hydroxybutanoate  (cytosol)
   Genes: NODE_3_length_236490_cov_50.923722_39160_40842

7. pyruvate:pyruvate acetaldehydetransferase (decarboxylating), EC 2.2.1.6, 4.1.3.18
   2 Pyruvate + H+ → CO2 + (2S)-2-hydroxy-2-methyl-3-oxobutanoate  (cytosol)
   Genes: NODE_3_length_236490_cov_50.923722_39160_40842